Phosphotransferase system (PTS) - Streptococcus pyogenes Manfredo (serotype M5)
KEGG pathway spf02060
Organism: Streptococcus pyogenes Manfredo (serotype M5) (Prokaryotes > Bacteria > Bacilli > Streptococcus)
Projected from a reference pathway through KEGG orthologs, so not all of it need apply to this organism.
Class: Environmental Information Processing > Membrane transport

[Interactions and regulation (reference wiring, genes placed by orthology)]
- pstI activates ptsH by phosphorylation.
- ptsH activates scrA, SpyM51385 [bglF], SpyM51743 [treB], the complex of lacE + lacF, the complex of SpyM51707 [celB]/SpyM50786 [celB] + SpyM50783 [celA]/SpyM51708 [celA] + SpyM50784 [celC]/SpyM51709 [celC], the complex of manN/SpyM50983 [manZ] + manM/SpyM50984 [manY] + manL/SpyM50986 [manXa], the complex of agaV + agaD + agaW + SpyM51340 [agaF], SpyM51340 [agaF], the complex of SpyM51635 [ulaA]/SpyM50142 [ulaA] + SpyM50144 [ulaC]/SpyM51637 [ulaC] + SpyM50143 [ulaB]/SpyM51636 [ulaB], the complex of SpyM50984 [manY] + SpyM50985 [gfrB] and the complex of SpyM50390 [gatB] + SpyM50391 [gatC] + SpyM50389 [gatA] by phosphorylation.
- The complex of manN/SpyM50983 [manZ] + manM/SpyM50984 [manY] + manL/SpyM50986 [manXa] is linked to D-Mannose 6-phosphate (relation type not given).
- The complex of SpyM50984 [manY] + SpyM50985 [gfrB] is linked to Fructoselysine 6-phosphate/Glucoselysine-6-phosphate (relation type not given).
- SpyM51385 [bglF] is linked to Arbutin 6-phosphate/Salicin 6-phosphate (relation type not given).
- scrA is linked to Sucrose 6-phosphate (relation type not given).
- SpyM51340 [agaF] is linked to D-Galactosamine 6-phosphate (relation type not given).
- The complex of agaV + agaD + agaW + SpyM51340 [agaF] is linked to N-Acetyl-D-galactosamine 6-phosphate (relation type not given).
- SpyM51743 [treB] is linked to alpha,alpha'-Trehalose 6-phosphate (relation type not given).
- The complex of lacE + lacF is linked to Lactose 6'-phosphate (relation type not given).
- The complex of SpyM50390 [gatB] + SpyM50391 [gatC] + SpyM50389 [gatA] is linked to D-Galactose 6-phosphate (relation type not given).
- The complex of SpyM51635 [ulaA]/SpyM50142 [ulaA] + SpyM50144 [ulaC]/SpyM51637 [ulaC] + SpyM50143 [ulaB]/SpyM51636 [ulaB] is linked to L-Ascorbate 6-phosphate (relation type not given).
- The complex of SpyM51707 [celB]/SpyM50786 [celB] + SpyM50783 [celA]/SpyM51708 [celA] + SpyM50784 [celC]/SpyM51709 [celC] is linked to N,N'-Diacetylchitobiose 6'-phosphate/6-Phospho-beta-D-glucosyl-(1,4)-D-glucose (relation type not given).
- ptsH activates fruA by phosphorylation.
- D-Mannose is linked to the complex of manN/SpyM50983 [manZ] + manM/SpyM50984 [manY] + manL/SpyM50986 [manXa] (relation type not given).
- fruK is linked to beta-D-Fructose 1,6-bisphosphate (relation type not given).
- Fructoselysine/Glucoselysine is linked to the complex of SpyM50984 [manY] + SpyM50985 [gfrB] (relation type not given).
- Sucrose is linked to scrA (relation type not given).
- Arbutin/Salicin is linked to SpyM51385 [bglF] (relation type not given).
- N-Acetyl-D-galactosamine is linked to the complex of agaV + agaD + agaW + SpyM51340 [agaF] (relation type not given).
- D-Galactosamine is linked to SpyM51340 [agaF] (relation type not given).
- alpha,alpha-Trehalose is linked to SpyM51743 [treB] (relation type not given).
- Lactose is linked to the complex of lacE + lacF (relation type not given).
- Ascorbate is linked to the complex of SpyM51635 [ulaA]/SpyM50142 [ulaA] + SpyM50144 [ulaC]/SpyM51637 [ulaC] + SpyM50143 [ulaB]/SpyM51636 [ulaB] (relation type not given).
- D-Galactose is linked to the complex of SpyM50390 [gatB] + SpyM50391 [gatC] + SpyM50389 [gatA] (relation type not given).
- Cellobiose/Chitobiose is linked to the complex of SpyM51707 [celB]/SpyM50786 [celB] + SpyM50783 [celA]/SpyM51708 [celA] + SpyM50784 [celC]/SpyM51709 [celC] (relation type not given).

[Genes]
- pstI (SpyM50740): phosphoenolpyruvate-protein phosphotransferase [K08483; EC 2.7.3.9]
- ptsH (SpyM50739): histidine-containing phosphocarrier protein (HPr) [K02784]
- SpyM51662: putative glucose-specific phosphotransferase system (PTS), IIABC component [K20108; EC 2.7.1.208]
- scrA (SpyM50308): putative sucrose-specific phosphotransferase system (PTS), IIABC component [K02810; EC 2.7.1.211]
- SpyM51385: beta-glucoside-specific phosphotransferase system (PTS), IIABC component [K02757; EC 2.7.1.-]
- SpyM51743: sugar phosphotransferase system (PTS), IIABC component [K02819; EC 2.7.1.201]
- lacF (SpyM51609): putative lactose-specific phosphotransferase system (PTS), IIA component [K02786; EC 2.7.1.207]
- lacE (SpyM51608): putative lactose-specific phosphotransferase system (PTS), IIBC component [K02788; EC 2.7.1.207]
- SpyM50784: putative lactose/cellobiose-specific phosphotransferase system (PTS), IIA component [K02759; EC 2.7.1.196, 2.7.1.205]
- SpyM51709: sugar phosphotransferase system (PTS),lactose/cellobiose-specific family, IIA component [K02759; EC 2.7.1.196, 2.7.1.205]
- SpyM50783: putative lactose/cellobiose-specific phosphotransferase system (PTS), IIB component [K02760; EC 2.7.1.196, 2.7.1.205]
- SpyM51708: sugar phosphotransferase system (PTS),lactose/cellobiose-specific family, IIB component [K02760; EC 2.7.1.196, 2.7.1.205]
- SpyM51707: sugar phosphotransferase system (PTS), IIC component [K02761]
- SpyM50786: sugar phosphotransferase system (PTS), IIC component [K02761]
- SpyM50986: sugar phosphotransferase system (PTS),mannose/fructose family, IIA component [K02793; EC 2.7.1.191]
- manL (SpyM50366): putative mannose-specific phosphotransferase system (PTS), IIAB component [K02794; EC 2.7.1.191]
- manM (SpyM50365): putative mannose-specific phosphotransferase system (PTS), IIC component [K02795]
- SpyM50984: sugar phosphotransferase system (PTS),mannose/fructose family, IIC component [K02795, K19508]
- manN (SpyM50364): putative mannose-specific phosphotransferase system (PTS), IID component [K02796]
- SpyM50983: sugar phosphotransferase system (PTS),mannose/fructose family, IID component [K02796]
- SpyM50985: sugar phosphotransferase system (PTS),mannose/fructose family, IIB component [K19507; EC 2.7.1.-]
- SpyM51340: putative N-acetylgalactosamine-specific phosphotransferase system (PTS), IIA component [K02744; EC 2.7.1.-]
- agaV (SpyM51342): putative N-acetylgalactosamine-specific phosphotransferase system (PTS), IIB component [K02745; EC 2.7.1.-]
- agaW (SpyM51343): putative N-acetylgalactosamine-specific phosphotransferase system (PTS), IIC component [K02746]
- agaD (SpyM51344): putative N-acetylgalactosamine-specific phosphotransferase system (PTS), IID component [K02747]
- SpyM50389: sugar phosphotransferase system (PTS), IIA component [K20112; EC 2.7.1.204]
- SpyM50390: sugar phosphotransferase system (PTS), IIB component [K20113; EC 2.7.1.204]
- SpyM50391: sugar phosphotransferase system (PTS),galactitol-specific family, IIC component [K20114]
- SpyM50144: sugar phosphotransferase system (PTS), IIA component [K02821; EC 2.7.1.194]
- SpyM51637: putative PTS multi-domain regulator [K02821; EC 2.7.1.194]
- SpyM50143: sugar phosphotransferase system (PTS),lactose/cellobiose-specific family, IIB component [K02822; EC 2.7.1.194]
- SpyM51636: sugar phosphotransferase system (PTS),lactose/cellobiose-specific family, IIB component [K02822; EC 2.7.1.194]
- SpyM51635: putative sugar-specific permease [K03475]
- SpyM50142: putative sugar-specific permease, SgaT/UlaA family [K03475]
- fruA (SpyM51146): putative fructose-specific phosphotransferase system (PTS), IIABC component [K02770; EC 2.7.1.202]
- fruK (SpyM51147): putative 1-phosphofructokinase [K00882; EC 2.7.1.56]
